EMBL GEMs Aeromicrobium massiliense JC14: Murein Biosynthesis
Organism: Aeromicrobium massiliense JC14
10 reactions and 3 genes.
The model file names no subsystems; reactions are grouped by the subsystem or pathway that their identifiers have in BiGG, VMH, KEGG or MetaCyc, so a group may be only a fragment of its pathway.

1. Murein D,D-carboxypeptidase (murein5p3p) (periplasm), EC 3.4.16.4
   H2O + Two linked disacharide pentapeptide and tripeptide murein units (uncrosslinked, middle of chain) -> D-Alanine + Two linked disacharide tetrapeptide and tripeptide murein units (uncrosslinked, middle of chain)  (periplasm)
   Genes: WP_019143850.1

2. Murein polymerizing transglycosylase
   2 Undecaprenyl-diphospho-N-acetylmuramoyl-(N-acetylglucosamine)-L-ala-D-glu-meso-2,6-diaminopimeloyl-D-ala-D-ala [cytosol] -> 2 H+ [cytosol] + 2 Undecaprenyl diphosphate [cytosol] + Two linked disacharide pentapeptide murein units (uncrosslinked, middle of chain) [periplasm]
   Genes: WP_081591786.1

3. Murein crosslinking transpeptidase 1A:(A2pm->D-ala) (periplasm)
   Two linked disacharide pentapeptide murein units (uncrosslinked, middle of chain) -> D-Alanine + Two disacharide linked murein units, pentapeptide crosslinked tetrapeptide (A2pm->D-ala) (middle of chain)  (periplasm)
   Genes: WP_019144131.1

4. Murein D,D-carboxypeptidase (murein5px4p) (periplasm), EC 3.4.16.4
   H2O + Two disacharide linked murein units, pentapeptide crosslinked tetrapeptide (A2pm->D-ala) (middle of chain) -> D-Alanine + Two disacharide linked murein units, tetrapeptide corsslinked tetrapeptide (A2pm->D-ala) (middle of chain)  (periplasm)
   Genes: WP_019143850.1

5. Murein crosslinking transpeptidase 1B:(A2pm->A2pm) (periplasm)
   Two linked disacharide pentapeptide murein units (uncrosslinked, middle of chain) -> D-Alanyl-D-alanine + Two disacharide linked murein units, pentapeptide corsslinked tripeptide (A2pm->A2pm) (middle of chain)  (periplasm)
   Genes: WP_019144131.1

6. Murein D,D-carboxypeptidase (murein5p5p) (periplasm), EC 3.4.16.4
   H2O + Two linked disacharide pentapeptide murein units (uncrosslinked, middle of chain) -> D-Alanine + Two linked disacharide pentapeptide and tetrapeptide murein units (uncrosslinked, middle of chain)  (periplasm)
   Genes: WP_019143850.1

7. Murein D,D-carboxypeptidase (murein5p4p) (periplasm), EC 3.4.16.4
   H2O + Two linked disacharide pentapeptide and tetrapeptide murein units (uncrosslinked, middle of chain) -> D-Alanine + Two linked disacharide tetrapeptide murein units (uncrosslinked, middle of chain)  (periplasm)
   Genes: WP_019143850.1

8. Murein polymerizing transglycosylase 2 (three linked units)
   Undecaprenyl-diphospho-N-acetylmuramoyl-(N-acetylglucosamine)-L-ala-D-glu-meso-2,6-diaminopimeloyl-D-ala-D-ala [cytosol] + Two linked disacharide pentapeptide murein units (uncrosslinked, middle of chain) [periplasm] -> H+ [cytosol] + Undecaprenyl diphosphate [cytosol] + Three linked disacharide pentapeptide murein units (uncrosslinked, middle of chain) [periplasm]

9. Murein crosslinking transpeptidase 1A:(A2pm->D-ala) (periplasm)
   Three linked disacharide pentapeptide murein units (uncrosslinked, middle of chain) -> 2 D-Alanine + Three disacharide linked murein units (pentapeptide crosslinked tetrapeptide (A2pm->D-ala) tetrapeptide corsslinked tetrapeptide (A2pm->D-ala)) (middle of chain)  (periplasm)
   Genes: WP_019144131.1

10. Murein D,D-carboxypeptidase (murein5px4px4p) (periplasm), EC 3.4.16.4
   H2O + Three disacharide linked murein units (pentapeptide crosslinked tetrapeptide (A2pm->D-ala) tetrapeptide corsslinked tetrapeptide (A2pm->D-ala)) (middle of chain) -> D-Alanine + Three disacharide linked murein units (tetrapeptide crosslinked tetrapeptide (A2pm->D-ala) & tetrapeptide corsslinked tetrapeptide (A2pm->D-ala)) (middle of chain)  (periplasm)
   Genes: WP_019143850.1

Genes: WP_019144131.1, WP_019143850.1, WP_081591786.1